Metabolic pathways - Metapseudomonas lalkuanensis (part 8 of 11)
KEGG pathway plal01100
Organism: Metapseudomonas lalkuanensis (Prokaryotes > Bacteria > other Gammaproteobacteria > Metapseudomonas)
Genes are placed on KEGG's reference pathway by orthology. The organism may not use every step.

Further reactions:
2-Methylprop-2-enoyl-CoA <=> (S)-3-Hydroxyisobutyryl-CoA. 2-Methylprop-2-enoyl-CoA + H2O <=> (S)-3-Hydroxyisobutyryl-CoA (R04224, EC 4.2.1.17). Catalysed by enoyl-CoA hydratase: FXN65_11715, FXN65_11840, FXN65_16310; 3-hydroxyacyl-CoA dehydrogenase / enoyl-CoA hydratase / 3-hydroxybutyryl-CoA epimerase: FXN65_17080; 3-hydroxyacyl-CoA dehydrogenase / enoyl-CoA hydratase / 3-hydroxybutyryl-CoA epimerase / enoyl-CoA isomerase: fadB.
(S)-3-Hydroxyisobutyrate <=> (S)-Methylmalonate semialdehyde. (S)-3-Hydroxyisobutyrate + NAD+ <=> (S)-Methylmalonate semialdehyde + NADH + H+ (R05066, EC 1.1.1.31). Catalysed by 3-hydroxyisobutyrate dehydrogenase: mmsB (FXN65_11710).
(S)-Methylmalonate semialdehyde <=> Propanoyl-CoA. (S)-Methylmalonate semialdehyde + CoA + NAD+ <=> Propanoyl-CoA + CO2 + NADH + H+ (R00935, EC 1.2.1.27). Catalysed by malonate-semialdehyde dehydrogenase (acetylating) / methylmalonate-semialdehyde dehydrogenase: FXN65_07230, FXN65_11720, FXN65_13425, FXN65_17500, FXN65_24455.
(S)-Methylmalonate semialdehyde <=> Methylmalonate. (S)-Methylmalonate semialdehyde + NAD+ + H2O <=> Methylmalonate + NADH + H+ (R03869, EC 1.2.1.3). Catalysed by aldehyde dehydrogenase (NAD+): FXN65_15160, FXN65_15935, FXN65_20385.
(S)-Methylmalonate semialdehyde <=> L-3-Aminoisobutanoate. L-Alanine + (S)-Methylmalonate semialdehyde <=> Pyruvate + L-3-Aminoisobutanoate (R04187, EC 2.6.1.18). Catalysed by beta-alanine--pyruvate transaminase: FXN65_24465, FXN65_27125.
(S)-Methylmalonate semialdehyde <=> L-3-Aminoisobutanoate. L-3-Aminoisobutanoate + 2-Oxoglutarate <=> (S)-Methylmalonate semialdehyde + L-Glutamate (R04188, EC 2.6.1.22). Catalysed by 4-aminobutyrate aminotransferase / (S)-3-amino-2-methylpropionate transaminase / 5-aminovalerate transaminase: gabT.
2-Methylpropanoyl-CoA <=> [Dihydrolipoyllysine-residue (2-methylpropanoyl)transferase] S-(2-methylpropanoyl)dihydrolipoyllysine. 2-Methylpropanoyl-CoA + Enzyme N6-(dihydrolipoyl)lysine <=> CoA + [Dihydrolipoyllysine-residue (2-methylpropanoyl)transferase] S-(2-methylpropanoyl)dihydrolipoyllysine (R02662, EC 2.3.1.168). Catalysed by 2-oxoisovalerate dehydrogenase E2 component (dihydrolipoyl transacylase): FXN65_22795.
D-Phenylalanine <=> Phenylpyruvate. D-Phenylalanine + H2O + Quinone <=> Phenylpyruvate + Ammonia + Hydroquinone (R01374, EC 1.4.5.1). Catalysed by D-amino-acid dehydrogenase: FXN65_27100.
Phenylpyruvate <=> 2-Hydroxyphenylacetate. Phenylpyruvate + Oxygen <=> 2-Hydroxyphenylacetate + CO2 (R01372, EC 1.13.11.27). Catalysed by 4-hydroxyphenylpyruvate dioxygenase: hppD.
2-Phenylacetamide <=> Phenylacetic acid. 2-Phenylacetamide + H2O <=> Phenylacetic acid + Ammonia (R02540, EC 3.5.1.4). Catalysed by amidase: FXN65_06685, FXN65_11630, FXN65_13530, FXN65_22150, FXN65_26775.
Phenylacetic acid <=> Phenylacetaldehyde. Phenylacetaldehyde + NAD+ + H2O <=> Phenylacetic acid + NADH + H+ (R02536, EC 1.2.1.39). Catalysed by phenylacetaldehyde dehydrogenase: FXN65_11780, FXN65_13845, FXN65_16280, FXN65_20970.
Benzene-1,2,4-triol <=> 2-Maleylacetate. Benzene-1,2,4-triol + Oxygen <=> 2-Maleylacetate (R03891, EC 1.13.11.37). Catalysed by hydroxyquinol 1,2-dioxygenase: FXN65_15925.
Benzene-1,2,4-triol <=> 3-Hydroxy-cis,cis-muconate. Benzene-1,2,4-triol + Oxygen <=> 3-Hydroxy-cis,cis-muconate (R04061, EC 1.13.11.37). Catalysed by hydroxyquinol 1,2-dioxygenase: FXN65_15925.
L-Phenylalanine <=> 2-Phenylacetamide. L-Phenylalanine + Oxygen <=> 2-Phenylacetamide + CO2 (R00698, EC 1.11.1.21). Catalysed by catalase-peroxidase: katG (FXN65_14415).
L-Phenylalanine <=> L-Tyrosine. Tetrahydrobiopterin + L-Phenylalanine + Oxygen <=> Dihydrobiopterin + L-Tyrosine + H2O (R01795, EC 1.14.16.1). Catalysed by phenylalanine-4-hydroxylase: FXN65_07200.
(S)-4-Hydroxymandelate <=> 4-Hydroxyphenylglyoxylate. (S)-4-Hydroxymandelate + Oxygen <=> 4-Hydroxyphenylglyoxylate + Hydrogen peroxide (R06633, EC 1.1.3.46). Catalysed by 4-hydroxymandelate oxidase: FXN65_04550.
4-Hydroxyphenylacetaldehyde <=> 4-Hydroxyphenylacetate. 4-Hydroxyphenylacetaldehyde + NAD+ + H2O <=> 4-Hydroxyphenylacetate + NADH + H+ (R02695, EC 1.2.1.39). Catalysed by phenylacetaldehyde dehydrogenase: FXN65_11780, FXN65_13845, FXN65_16280, FXN65_20970.
4-Coumaryl alcohol <=> p-Hydroxyphenyl lignin (R04007, EC 1.11.1.21). Catalysed by catalase-peroxidase: katG.
Coniferyl alcohol <=> Guaiacyl lignin (R02596, EC 1.11.1.21). Catalysed by catalase-peroxidase: katG.
Sinapyl alcohol <=> Syringyl lignin (R03919, EC 1.11.1.21). Catalysed by catalase-peroxidase: katG.
Itaconate <=> Itaconyl-CoA. ATP + Itaconate + CoA <=> ADP + Orthophosphate + Itaconyl-CoA (R02404, EC 6.2.1.5). Catalysed by succinyl-CoA synthetase alpha subunit: sucD; succinyl-CoA synthetase beta subunit: sucC.
GTP <=> GMP. GTP + H2O <=> GMP + Diphosphate (R00426, EC 3.6.1.9). Catalysed by nucleoside triphosphate diphosphatase: mazG.
GTP <=> Guanosine 3'-diphosphate 5'-triphosphate. ATP + GTP <=> AMP + Guanosine 3'-diphosphate 5'-triphosphate (R00429, EC 2.7.6.5). Catalysed by GTP pyrophosphokinase: relA (FXN65_21605); GTP diphosphokinase / guanosine-3',5'-bis(diphosphate) 3'-diphosphatase: spoT (FXN65_27220).
Guanosine 3'-diphosphate 5'-triphosphate <=> Guanosine 3',5'-bis(diphosphate). Guanosine 3'-diphosphate 5'-triphosphate + H2O <=> Guanosine 3',5'-bis(diphosphate) + Orthophosphate (R03409, EC 3.6.1.11, 3.6.1.40). Catalysed by exopolyphosphatase / guanosine-5'-triphosphate,3'-diphosphate pyrophosphatase: ppx (FXN65_26825).
Guanosine 3',5'-bis(diphosphate) <=> GDP. Guanosine 3',5'-bis(diphosphate) + H2O <=> GDP + Diphosphate (R00336, EC 3.1.7.2). Catalysed by GTP diphosphokinase / guanosine-3',5'-bis(diphosphate) 3'-diphosphatase: spoT.
GDP <=> GTP. GTP + Pyruvate <=> GDP + Phosphoenolpyruvate (R00430, EC 2.7.1.40). Catalysed by pyruvate kinase: pyk.
GTP <=> 3',5'-Cyclic GMP. GTP <=> 3',5'-Cyclic GMP + Diphosphate (R00434, EC 4.6.1.1). Catalysed by adenylate cyclase: FXN65_08675; adenylate cyclase, class 1: FXN65_26960.
Guanine <=> GMP. GMP + Diphosphate <=> Guanine + 5-Phospho-alpha-D-ribose 1-diphosphate (R01229, EC 2.4.2.22, 2.4.2.8). Catalysed by hypoxanthine phosphoribosyltransferase: FXN65_23180; xanthine phosphoribosyltransferase: FXN65_27075.
Xanthine <=> Xanthosine 5'-phosphate. Xanthosine 5'-phosphate + Diphosphate <=> Xanthine + 5-Phospho-alpha-D-ribose 1-diphosphate (R02142, EC 2.4.2.22, 2.4.2.8). Catalysed by hypoxanthine phosphoribosyltransferase: FXN65_23180; xanthine phosphoribosyltransferase: FXN65_27075.
Xanthosine 5'-phosphate <=> Xanthosine. Xanthosine 5'-phosphate + H2O <=> Xanthosine + Orthophosphate (R02719, EC 3.1.3.5). Catalysed by 5'-nucleotidase: FXN65_16585; 5'/3'-nucleotidase: FXN65_05770, surE.
Xanthosine <=> Xanthine. Xanthosine + Orthophosphate <=> Xanthine + alpha-D-Ribose 1-phosphate (R02297, EC 2.4.2.1). Catalysed by purine/pyrimidine-nucleoside phosphorylase: FXN65_10015.
dGTP <=> dGMP. dGTP + H2O <=> dGMP + Diphosphate (R01855, EC 3.6.1.-). Catalysed by XTP/dITP diphosphohydrolase: rdgB (FXN65_01375).
dGTP <=> Deoxyguanosine. dGTP + H2O <=> Deoxyguanosine + Triphosphate (R01856, EC 3.1.5.1). Catalysed by dGTPase: FXN65_09645.
Deoxyguanosine <=> dGMP. dGMP + H2O <=> Deoxyguanosine + Orthophosphate (R01968, EC 3.1.3.5). Catalysed by 5'-nucleotidase: FXN65_16585; 5'/3'-nucleotidase: FXN65_05770, surE.
GTP <=> dGTP. GTP + Formate <=> dGTP + CO2 + H2O (R11633, EC 1.1.98.6). Catalysed by ribonucleoside-triphosphate reductase (formate): FXN65_17235.
Dihydrofolate <=> Folate. Dihydrofolate + NAD+ <=> Folate + NADH + H+ (R02235, EC 1.5.1.3). Catalysed by dihydrofolate reductase: FXN65_01180.
Folate <=> Tetrahydrofolate. Tetrahydrofolate + 2 NAD+ <=> Folate + 2 NADH + 2 H+ (R00937, EC 1.5.1.3). Catalysed by dihydrofolate reductase: FXN65_01180.
Tetrahydrofolate <=> 10-Formyltetrahydrofolate. 10-Formyltetrahydrofolate + H2O <=> Formate + Tetrahydrofolate (R00944, EC 3.5.1.10). Catalysed by formyltetrahydrofolate deformylase: purU (FXN65_02155), purU (FXN65_05675).
Folinic acid <=> 5,10-Methenyltetrahydrofolate. ATP + Folinic acid + H+ <=> ADP + Orthophosphate + 5,10-Methenyltetrahydrofolate (R02301, EC 6.3.3.2). Catalysed by 5-formyltetrahydrofolate cyclo-ligase: FXN65_26740.
Tetrahydrofolate <=> 10-Formyltetrahydrofolate. L-Methionyl-tRNA + 10-Formyltetrahydrofolate <=> Tetrahydrofolate + N-Formylmethionyl-tRNA (R03940, EC 2.1.2.9). Catalysed by methionyl-tRNA formyltransferase: FXN65_00155.
Tetrahydrofolate <=> 5,10-Methenyltetrahydrofolate. 5'-Phosphoribosylglycinamide + 5,10-Methenyltetrahydrofolate + H2O <=> 5'-Phosphoribosyl-N-formylglycinamide + Tetrahydrofolate (R04326, EC 2.1.2.2). Catalysed by phosphoribosylglycinamide formyltransferase 1: purN.
Folate <=> Tetrahydrofolate. Tetrahydrofolate + 2 NADP+ <=> Folate + 2 NADPH + 2 H+ (R00940, EC 1.5.1.3). Catalysed by dihydrofolate reductase: FXN65_01180.
Dihydrofolate <=> Folate. Dihydrofolate + NADP+ <=> Folate + NADPH + H+ (R02236, EC 1.5.1.3). Catalysed by dihydrofolate reductase: FXN65_01180.
L-Methionine <=> Methanethiol. O-Acetyl-L-homoserine + Methanethiol <=> L-Methionine + Acetate (R00651, EC 2.5.1.49). Catalysed by O-acetylhomoserine (thiol)-lyase: FXN65_25735.
Thiosulfate <=> Sulfite. Thiosulfate + Cyanide ion <=> Sulfite + Thiocyanate (R01931, EC 2.8.1.1). Catalysed by thiosulfate/3-mercaptopyruvate sulfurtransferase: FXN65_19485, FXN65_25440; thiosulfate sulfurtransferase: glpE (FXN65_02590), FXN65_14370; thiosulfate sulfurtransferase: FXN65_17095.
P1,P4-Bis(5'-adenosyl)tetraphosphate <=> ADP. P1,P4-Bis(5'-adenosyl)tetraphosphate + H2O <=> 2 ADP (R00125, EC 3.6.1.41). Catalysed by bis(5'-nucleosyl)-tetraphosphatase (symmetrical): FXN65_02595.
AMP <=> Adenine. AMP + H2O <=> Adenine + D-Ribose 5-phosphate (R00182, EC 3.2.2.4). Catalysed by AMP nucleosidase: amn (FXN65_03775); pyrimidine/purine-5'-nucleotide nucleosidase: FXN65_21195.
Adenosine <=> Adenine. Adenosine + Orthophosphate <=> Adenine + alpha-D-Ribose 1-phosphate (R01561, EC 2.4.2.1). Catalysed by purine-nucleoside/S-methyl-5'-thioadenosine phosphorylase / adenosine deaminase: pgeF; purine/pyrimidine-nucleoside phosphorylase: FXN65_10015.
AMP <=> Adenine. AMP + Diphosphate <=> Adenine + 5-Phospho-alpha-D-ribose 1-diphosphate (R00190, EC 2.4.2.7). Catalysed by adenine phosphoribosyltransferase: FXN65_18810.
ATP <=> AMP. ATP + H2O <=> AMP + Diphosphate (R00087, EC 3.6.1.9). Catalysed by nucleoside triphosphate diphosphatase: mazG.
ATP <=> 3',5'-Cyclic AMP. ATP <=> 3',5'-Cyclic AMP + Diphosphate (R00089, EC 4.6.1.1). Catalysed by adenylate cyclase: FXN65_08675; adenylate cyclase, class 1: FXN65_26960.
3',5'-Cyclic AMP <=> AMP. 3',5'-Cyclic AMP + H2O <=> AMP (R00191, EC 3.1.4.53). Catalysed by 3',5'-cyclic-AMP phosphodiesterase: cpdA (FXN65_25500).
dATP <=> dADP. dATP + Pyruvate <=> dADP + Phosphoenolpyruvate (R01138, EC 2.7.1.40). Catalysed by pyruvate kinase: pyk.
dADP <=> dAMP. ATP + dAMP <=> ADP + dADP (R01547, EC 2.7.4.3). Catalysed by adenylate kinase: FXN65_22120.
dAMP <=> Deoxyadenosine. dAMP + H2O <=> Deoxyadenosine + Orthophosphate (R02088, EC 3.1.3.5). Catalysed by 5'-nucleotidase: FXN65_16585; 5'/3'-nucleotidase: FXN65_05770, surE.
ATP <=> dATP. ATP + Formate <=> dATP + CO2 + H2O (R11634, EC 1.1.98.6). Catalysed by ribonucleoside-triphosphate reductase (formate): FXN65_17235.
Methanesulfonic acid <=> Sulfite. Methanesulfonic acid + Reduced FMN + Oxygen <=> FMN + Sulfite + H2O + Formaldehyde (R10206, EC 1.14.14.34, 1.14.14.5). Catalysed by FMN reductase: msuE (FXN65_08065); alkanesulfonate monooxygenase: ssuD (FXN65_01050), ssuD (FXN65_08060).
Methanethiol <=> Dimethyl sulfide. S-Adenosyl-L-methionine + Methanethiol <=> S-Adenosyl-L-homocysteine + Dimethyl sulfide (R11546, EC 2.1.1.334). Catalysed by methanethiol S-methyltransferase: FXN65_10180.
L-Methionine <=> L-Methionine S-oxide. L-Methionine + Thioredoxin disulfide + H2O <=> L-Methionine S-oxide + Thioredoxin (R02025, EC 1.8.4.14). Catalysed by L-methionine (R)-S-oxide reductase: FXN65_16805.
Cob(I)yrinate a,c diamide <=> Adenosyl cobyrinate a,c diamide. Cob(I)yrinate a,c diamide + ATP <=> Adenosyl cobyrinate a,c diamide + Triphosphate (R05220, EC 2.5.1.17). Catalysed by cob(I)alamin adenosyltransferase: FXN65_05075; cob(I)alamin adenosyltransferase: cobO.
1-(5'-Phosphoribosyl)-5-amino-4-imidazolecarboxamide <=> 5-Amino-4-imidazolecarboxyamide. 1-(5'-Phosphoribosyl)-5-amino-4-imidazolecarboxamide + Diphosphate <=> 5-Amino-4-imidazolecarboxyamide + 5-Phospho-alpha-D-ribose 1-diphosphate (R04378, EC 2.4.2.7). Catalysed by adenine phosphoribosyltransferase: FXN65_18810.
Hypoxanthine <=> Adenine. Adenine + H2O <=> Hypoxanthine + Ammonia (R01244, EC 3.5.4.2). Catalysed by adenine deaminase: FXN65_24485.
IMP <=> Hypoxanthine. IMP + Diphosphate <=> Hypoxanthine + 5-Phospho-alpha-D-ribose 1-diphosphate (R01132, EC 2.4.2.8). Catalysed by hypoxanthine phosphoribosyltransferase: FXN65_23180.
Dimethylallyl diphosphate <=> tRNA containing 6-isopentenyladenosine. Dimethylallyl diphosphate + tRNA adenine <=> Diphosphate + tRNA containing 6-isopentenyladenosine (R01122, EC 2.5.1.75). Catalysed by tRNA dimethylallyltransferase: miaA (FXN65_25385).
3-Methyl-2-oxobutanoic acid <=> L-Valine. L-Valine + Pyruvate <=> 3-Methyl-2-oxobutanoic acid + L-Alanine (R01215, EC 2.6.1.66). Catalysed by alanine-synthesizing transaminase: FXN65_16835.
3-Methyl-2-oxobutanoic acid <=> L-Valine. L-Valine + H2O + NAD+ <=> 3-Methyl-2-oxobutanoic acid + Ammonia + NADH + H+ (R01434, EC 1.4.1.9). Catalysed by leucine dehydrogenase: FXN65_20595, FXN65_22810.
3-Methyl-2-oxobutanoic acid <=> [Dihydrolipoyllysine-residue (2-methylpropanoyl)transferase] S-(2-methylpropanoyl)dihydrolipoyllysine. 3-Methyl-2-oxobutanoic acid + Enzyme N6-(lipoyl)lysine <=> [Dihydrolipoyllysine-residue (2-methylpropanoyl)transferase] S-(2-methylpropanoyl)dihydrolipoyllysine + CO2 (R01701, EC 1.2.4.4). Catalysed by 2-oxoisovalerate dehydrogenase E1 component subunit alpha: pdhA; 2-oxoisovalerate dehydrogenase E1 component subunit beta: FXN65_22800.
2-Oxobutanoate <=> 2-(alpha-Hydroxypropyl)thiamine diphosphate. 2-Oxobutanoate + Thiamin diphosphate <=> 2-(alpha-Hydroxypropyl)thiamine diphosphate + CO2 (R10996, EC 1.2.4.4). Catalysed by 2-oxoisovalerate dehydrogenase E1 component subunit alpha: pdhA; 2-oxoisovalerate dehydrogenase E1 component subunit beta: FXN65_22800.
2-(alpha-Hydroxypropyl)thiamine diphosphate <=> Enzyme N6-(S-propyldihydrolipoyl)lysine. 2-(alpha-Hydroxypropyl)thiamine diphosphate + Enzyme N6-(lipoyl)lysine <=> Enzyme N6-(S-propyldihydrolipoyl)lysine + Thiamin diphosphate (R10997, EC 1.2.4.4). Catalysed by 2-oxoisovalerate dehydrogenase E1 component subunit alpha: pdhA; 2-oxoisovalerate dehydrogenase E1 component subunit beta: FXN65_22800.
(S)-3-Methyl-2-oxopentanoic acid <=> L-Isoleucine. L-Isoleucine + NAD+ + H2O <=> (S)-3-Methyl-2-oxopentanoic acid + Ammonia + NADH + H+ (R02196, EC 1.4.1.9). Catalysed by leucine dehydrogenase: FXN65_20595, FXN65_22810.
(S)-3-Methyl-2-oxopentanoic acid <=> [Dihydrolipoyllysine-residue (2-methylpropanoyl)transferase] S-(2-methylbutanoyl)dihydrolipoyllysine. (S)-3-Methyl-2-oxopentanoic acid + Enzyme N6-(lipoyl)lysine <=> [Dihydrolipoyllysine-residue (2-methylpropanoyl)transferase] S-(2-methylbutanoyl)dihydrolipoyllysine + CO2 (R04225, EC 1.2.4.4). Catalysed by 2-oxoisovalerate dehydrogenase E1 component subunit alpha: pdhA; 2-oxoisovalerate dehydrogenase E1 component subunit beta: FXN65_22800.
(S)-2-Methylbutanoyl-CoA <=> [Dihydrolipoyllysine-residue (2-methylpropanoyl)transferase] S-(2-methylbutanoyl)dihydrolipoyllysine. (S)-2-Methylbutanoyl-CoA + Enzyme N6-(dihydrolipoyl)lysine <=> CoA + [Dihydrolipoyllysine-residue (2-methylpropanoyl)transferase] S-(2-methylbutanoyl)dihydrolipoyllysine (R03174, EC 2.3.1.168). Catalysed by 2-oxoisovalerate dehydrogenase E2 component (dihydrolipoyl transacylase): FXN65_22795.
D-Fructose 1-phosphate <=> Glycerone phosphate. D-Fructose 1-phosphate <=> Glycerone phosphate + D-Glyceraldehyde (R02568, EC 4.1.2.13). Catalysed by fructose-bisphosphate aldolase, class II: fba.
D-Fructose 1-phosphate <=> D-Fructose 1,6-bisphosphate. ATP + D-Fructose 1-phosphate <=> ADP + D-Fructose 1,6-bisphosphate (R13203, EC 2.7.1.56). Catalysed by 1-phosphofructokinase: pfkB (FXN65_20065).
D-Fructose <=> D-Fructose 1-phosphate. Protein N(pi)-phospho-L-histidine + D-Fructose <=> Protein histidine + D-Fructose 1-phosphate (R03232, EC 2.7.1.202). Catalysed by fructose PTS system EIIBC or EIIC component: FXN65_20060.
beta-D-Glucose <=> beta-D-Glucose 6-phosphate. ATP + beta-D-Glucose <=> ADP + beta-D-Glucose 6-phosphate (R01600, EC 2.7.1.2). Catalysed by glucokinase: FXN65_06570.
CTP <=> CMP. CTP + H2O <=> CMP + Diphosphate (R00515, EC 3.6.1.9, 3.6.1.-). Catalysed by nucleoside triphosphate diphosphatase: mazG; nucleoside triphosphate pyrophosphatase: FXN65_04695.
CMP <=> Cytosine. CMP + H2O <=> Cytosine + D-Ribose 5-phosphate (R00510, EC 3.2.2.10). Catalysed by pyrimidine/purine-5'-nucleotide nucleosidase: FXN65_21195.
CMP <=> Cytidine. CMP + H2O <=> Cytidine + Orthophosphate (R00511, EC 3.1.3.5). Catalysed by 5'-nucleotidase: FXN65_16585; 5'/3'-nucleotidase: FXN65_05770, surE.
Uracil <=> Cytosine. Cytosine + H2O <=> Uracil + Ammonia (R00974, EC 3.5.4.1). Catalysed by cytosine/creatinine deaminase: FXN65_22290.
Cytidine <=> Cytosine. Cytidine + Orthophosphate <=> Cytosine + alpha-D-Ribose 1-phosphate (R02296, EC 2.4.2.2). Catalysed by purine/pyrimidine-nucleoside phosphorylase: FXN65_10015.
CDP <=> CMP. ATP + CMP <=> ADP + CDP (R00512, EC 2.7.4.25). Catalysed by CMP/dCMP kinase: FXN65_08820.
dCTP <=> dUTP. dCTP + H2O <=> dUTP + Ammonia (R02325, EC 3.5.4.13). Catalysed by dCTP deaminase: FXN65_06990.
dUDP <=> dUMP. ATP + dUMP <=> ADP + dUDP (R02098, EC 2.7.4.9). Catalysed by dTMP kinase: FXN65_18590.
dUTP <=> UTP. UTP + Formate <=> dUTP + CO2 + H2O (R11635, EC 1.1.98.6). Catalysed by ribonucleoside-triphosphate reductase (formate): FXN65_17235.
CTP <=> dCTP. CTP + Formate <=> dCTP + CO2 + H2O (R11636, EC 1.1.98.6). Catalysed by ribonucleoside-triphosphate reductase (formate): FXN65_17235.
L-Serine <=> D-Serine (R00589, EC 5.1.1.10). Catalysed by amino-acid racemase: FXN65_25725.
L-Serine <=> Dehydroalanine. L-Serine <=> Dehydroalanine + H2O (R00590, EC 4.3.1.17). Catalysed by L-serine dehydratase: FXN65_01910, FXN65_02095, FXN65_12280, FXN65_20185, FXN65_21005.
L-Serine <=> L-Cysteine. L-Serine + Hydrogen sulfide <=> L-Cysteine + H2O (R00891, EC 4.2.1.22). Catalysed by cystathionine beta-synthase: FXN65_01435.
L-Serine <=> 5,10-Methylenetetrahydromethanopterin. L-Serine + 5,6,7,8-Tetrahydromethanopterin <=> 5,10-Methylenetetrahydromethanopterin + Glycine + H2O (R09099, EC 2.1.2.1). Catalysed by glycine hydroxymethyltransferase: FXN65_02130, FXN65_04140, FXN65_20160, FXN65_20190, FXN65_21000.
D-Glycerate <=> 2-Hydroxy-3-oxopropanoate. D-Glycerate + NAD+ <=> 2-Hydroxy-3-oxopropanoate + NADH + H+ (R01745, EC 1.1.1.60). Catalysed by 2-hydroxy-3-oxopropionate reductase: FXN65_19130.
D-Glycerate <=> 2-Hydroxy-3-oxopropanoate. D-Glycerate + NADP+ <=> 2-Hydroxy-3-oxopropanoate + NADPH + H+ (R01747, EC 1.1.1.60). Catalysed by 2-hydroxy-3-oxopropionate reductase: FXN65_19130.
N-Acetyl-D-glucosamine <=> N-Acetyl-alpha-D-glucosamine 1-phosphate. N-Acetyl-D-glucosamine + ATP <=> N-Acetyl-alpha-D-glucosamine 1-phosphate + ADP (R08968, EC 2.7.1.162, 2.7.1.-). Catalysed by N-acetylmuramate 1-kinase: FXN65_02625.
Chitobiose <=> N-Acetyl-D-glucosamine. Chitobiose + H2O <=> 2 N-Acetyl-D-glucosamine (R00022, EC 3.2.1.52). Catalysed by beta-N-acetylhexosaminidase: nagZ (FXN65_09860).
Uroporphyrinogen I <=> Coproporphyrinogen I. Uroporphyrinogen I <=> Coproporphyrinogen I + 4 CO2 (R04972, EC 4.1.1.37). Catalysed by uroporphyrinogen decarboxylase: hemE.
Protoporphyrin <=> Magnesium protoporphyrin. ATP + Protoporphyrin + Magnesium cation + H2O <=> ADP + Orthophosphate + Magnesium protoporphyrin + 2 H+ (R03877, EC 6.6.1.1). Catalysed by magnesium chelatase subunit I: FXN65_03145.
Heme <=> Heme O. Heme + H2O + trans,trans-Farnesyl diphosphate <=> Heme O + Diphosphate (R07411, EC 2.5.1.141). Catalysed by heme o synthase: FXN65_00365.
Heme O <=> Heme A. Heme O + H2O + 2 Acceptor <=> Heme A + 2 Reduced acceptor (R07412, EC 1.17.99.9). Catalysed by heme a synthase: FXN65_00360.
Hydroxyproline <=> L-1-Pyrroline-3-hydroxy-5-carboxylate. Hydroxyproline + NAD+ <=> L-1-Pyrroline-3-hydroxy-5-carboxylate + NADH + H+ (R03291, EC 1.5.1.2). Catalysed by pyrroline-5-carboxylate reductase: FXN65_01410.
Hydroxyproline <=> L-1-Pyrroline-3-hydroxy-5-carboxylate. Hydroxyproline + NADP+ <=> L-1-Pyrroline-3-hydroxy-5-carboxylate + NADPH + H+ (R03293, EC 1.5.1.2). Catalysed by pyrroline-5-carboxylate reductase: FXN65_01410.
alpha-D-Ribose 1-phosphate <=> D-Ribose 5-phosphate (R01057, EC 5.4.2.2). Catalysed by phosphomannomutase / phosphoglucomutase: FXN65_27165.
UMP <=> UTP. UTP + H2O <=> UMP + Diphosphate (R00662, EC 3.6.1.9, 3.6.1.-). Catalysed by nucleoside triphosphate diphosphatase: mazG; nucleoside triphosphate pyrophosphatase: FXN65_04695; UTP pyrophosphatase: FXN65_01805.
UMP <=> Uridine. UMP + H2O <=> Uridine + Orthophosphate (R00963, EC 3.1.3.5). Catalysed by 5'-nucleotidase: FXN65_16585; 5'/3'-nucleotidase: FXN65_05770, surE.
UMP <=> Uracil. UMP + Diphosphate <=> Uracil + 5-Phospho-alpha-D-ribose 1-diphosphate (R00966, EC 2.4.2.9). Catalysed by uracil phosphoribosyltransferase: upp (FXN65_23185); pyrimidine operon attenuation protein / uracil phosphoribosyltransferase: pyrR (FXN65_01615), FXN65_14085.
UMP <=> Uracil. UMP + H2O <=> Uracil + D-Ribose 5-phosphate (R12955, EC 3.2.2.10). Catalysed by pyrimidine/purine-5'-nucleotide nucleosidase: FXN65_21195.
Riboflavin <=> FMN. FMN + H2O <=> Riboflavin + Orthophosphate (R00548, EC 3.1.3.102). Catalysed by FMN hydrolase / 5-amino-6-(5-phospho-D-ribitylamino)uracil phosphatase: FXN65_27010.
Thiamin diphosphate <=> Thiamin monophosphate. Thiamin diphosphate + H2O <=> Thiamin monophosphate + Orthophosphate (R00615, EC 3.6.1.-). Catalysed by ribosome biogenesis GTPase / thiamine phosphate phosphatase: rsgA.
Thiamin diphosphate <=> Thiamin triphosphate. Thiamin diphosphate + ADP <=> Thiamin triphosphate + AMP (R11319, EC 2.7.4.3). Catalysed by adenylate kinase: FXN65_22120.
Inositol 1-phosphate <=> myo-Inositol. Inositol 1-phosphate + H2O <=> myo-Inositol + Orthophosphate (R01185, EC 3.1.3.25). Catalysed by myo-inositol-1(or 4)-monophosphatase: FXN65_05275.
Menaquinone <=> Menaquinol. Menaquinone + H+ + NADH <=> Menaquinol + NAD+ (R02964, EC 1.6.5.2). Catalysed by NAD(P)H dehydrogenase (quinone): FXN65_06230, FXN65_08200, FXN65_14335; NAD(P)H dehydrogenase (quinone): wrbA (FXN65_00515), FXN65_16205, wrbA (FXN65_21545).
4-Hydroxybenzoate <=> 3,4-Dihydroxybenzoate. 4-Hydroxybenzoate + Oxygen + NADPH + H+ <=> 3,4-Dihydroxybenzoate + NADP+ + H2O (R01298, EC 1.14.13.2). Catalysed by p-hydroxybenzoate 3-monooxygenase: pobA (FXN65_12475).
2-Polyprenyl-6-methoxyphenol <=> 2-Polyprenyl-6-methoxy-1,4-benzoquinone. 2-Polyprenyl-6-methoxyphenol + Oxygen <=> 2-Polyprenyl-6-methoxy-1,4-benzoquinone + H2O (R08773, EC 1.14.13.-). Catalysed by 2-octaprenyl-6-methoxyphenol hydroxylase: ubiH.
2-Polyprenyl-6-methoxy-1,4-benzoquinone <=> 2-Polyprenyl-3-methyl-6-methoxy-1,4-benzoquinone. 2-Polyprenyl-6-methoxy-1,4-benzoquinone + S-Adenosyl-L-methionine <=> 2-Polyprenyl-3-methyl-6-methoxy-1,4-benzoquinone + S-Adenosyl-L-homocysteine (R08774). Catalysed by demethylmenaquinone methyltransferase / 2-methoxy-6-polyprenyl-1,4-benzoquinol methylase: ubiE.
2-Polyprenyl-3-methyl-6-methoxy-1,4-benzoquinone <=> 2-Polyprenyl-3-methyl-5-hydroxy-6-methoxy-1,4-benzoquinone. 2-Polyprenyl-3-methyl-6-methoxy-1,4-benzoquinone + Reduced acceptor + Oxygen <=> 2-Polyprenyl-3-methyl-5-hydroxy-6-methoxy-1,4-benzoquinone + Acceptor + H2O (R08775, EC 1.14.13.-). Catalysed by 3-demethoxyubiquinol 3-hydroxylase: coq7.
Links Ubiquinol and Ubiquinone. 2 Ubiquinol + Oxygen + 4 H+ <=> 2 Ubiquinone + 2 H2O + 4 H+ (R11325, EC 7.1.1.7). Catalysed by cytochrome bd ubiquinol oxidase subunit I: FXN65_04035; cytochrome bd ubiquinol oxidase subunit II: cydB (FXN65_04040).
meso-2,6-Diaminoheptanedioate <=> UDP-N-acetylmuramoyl-L-alanyl-gamma-D-glutamyl-meso-2,6-diaminopimelate. ATP + UDP-N-acetylmuramoyl-L-alanyl-D-glutamate + meso-2,6-Diaminoheptanedioate <=> ADP + Orthophosphate + UDP-N-acetylmuramoyl-L-alanyl-gamma-D-glutamyl-meso-2,6-diaminopimelate (R02788, EC 6.3.2.13). Catalysed by UDP-N-acetylmuramoyl-L-alanyl-D-glutamate--2,6-diaminopimelate ligase: FXN65_04990.
UDP-N-acetylmuramoyl-L-alanyl-gamma-D-glutamyl-meso-2,6-diaminopimelate <=> UDP-N-acetylmuramoyl-L-alanyl-D-glutamyl-6-carboxy-L-lysyl-D-alanyl-D-alanine. ATP + UDP-N-acetylmuramoyl-L-alanyl-gamma-D-glutamyl-meso-2,6-diaminopimelate + D-Alanyl-D-alanine <=> ADP + Orthophosphate + UDP-N-acetylmuramoyl-L-alanyl-D-glutamyl-6-carboxy-L-lysyl-D-alanyl-D-alanine (R04617, EC 6.3.2.10). Catalysed by UDP-N-acetylmuramoyl-tripeptide--D-alanyl-D-alanine ligase: FXN65_04995.
UDP-N-acetylmuramoyl-L-alanyl-D-glutamyl-6-carboxy-L-lysyl-D-alanyl-D-alanine <=> Undecaprenyl-diphospho-N-acetylmuramoyl-L-alanyl-D-glutamyl-meso-2,6-diaminopimeloyl-D-alanyl-D-alanine. UDP-N-acetylmuramoyl-L-alanyl-D-glutamyl-6-carboxy-L-lysyl-D-alanyl-D-alanine + di-trans,poly-cis-Undecaprenyl phosphate <=> UMP + Undecaprenyl-diphospho-N-acetylmuramoyl-L-alanyl-D-glutamyl-meso-2,6-diaminopimeloyl-D-alanyl-D-alanine (R05630, EC 2.7.8.13). Catalysed by phospho-N-acetylmuramoyl-pentapeptide-transferase: FXN65_05000.
Undecaprenyl-diphospho-N-acetylmuramoyl-L-alanyl-D-glutamyl-meso-2,6-diaminopimeloyl-D-alanyl-D-alanine <=> Undecaprenyl-diphospho-N-acetylmuramoyl-(N-acetylglucosamine)-L-alanyl-D-glutamyl-meso-2,6-diaminopimeloyl-D-alanyl-D-alanine. Undecaprenyl-diphospho-N-acetylmuramoyl-L-alanyl-D-glutamyl-meso-2,6-diaminopimeloyl-D-alanyl-D-alanine + UDP-N-acetyl-alpha-D-glucosamine <=> Undecaprenyl-diphospho-N-acetylmuramoyl-(N-acetylglucosamine)-L-alanyl-D-glutamyl-meso-2,6-diaminopimeloyl-D-alanyl-D-alanine + UDP (R05032, EC 2.4.1.227). Catalysed by UDP-N-acetylglucosamine--N-acetylmuramyl-(pentapeptide) pyrophosphoryl-undecaprenol N-acetylglucosamine transferase: murG (FXN65_05015).
UDP-glucose <=> D-Glucose 1-phosphate. UDP-glucose + H2O <=> UMP + D-Glucose 1-phosphate (R00287, EC 3.6.1.9). Catalysed by nucleoside triphosphate diphosphatase: mazG.
1,3-beta-D-Glucan <=> D-Glucose. 1,3-beta-D-Glucan + H2O <=> D-Glucose + 1,3-beta-D-Glucan (R00308, EC 3.2.1.58). Catalysed by glucan 1,3-beta-glucosidase: FXN65_12470.
D-Glucuronolactone <=> D-Glucarate. D-Glucuronolactone + NAD+ + 2 H2O <=> D-Glucarate + NADH + H+ (R02957, EC 1.2.1.3). Catalysed by aldehyde dehydrogenase (NAD+): FXN65_15160, FXN65_15935, FXN65_20385.
2,5-Dioxopentanoate <=> 2-Oxoglutarate. 2,5-Dioxopentanoate + NAD+ + H2O <=> 2-Oxoglutarate + NADH + H+ (R11768, EC 1.2.1.-). Catalysed by alpha-ketoglutaric semialdehyde dehydrogenase: FXN65_15210.
O-Succinyl-L-homoserine <=> 2-Oxobutanoate. O-Succinyl-L-homoserine + H2O <=> 2-Oxobutanoate + Succinate + Ammonia (R00999, EC 2.5.1.48). Catalysed by cystathionine gamma-synthase: FXN65_00965.
O-Succinyl-L-homoserine <=> L-Homocysteine. O-Succinyl-L-homoserine + Hydrogen sulfide <=> L-Homocysteine + Succinate (R01288, EC 2.5.1.48, 2.5.1.-). Catalysed by cystathionine gamma-synthase: FXN65_00965; O-succinylhomoserine sulfhydrylase: FXN65_09370.
Toluate <=> cis-1,2-Dihydroxy-4-methylcyclohexa-3,5-diene-1-carboxylate. Toluate + Oxygen + NADPH + H+ <=> cis-1,2-Dihydroxy-4-methylcyclohexa-3,5-diene-1-carboxylate + NADP+ (R05291, EC 1.14.12.-). Catalysed by benzoate/toluate 1,2-dioxygenase subunit alpha: benA; benzoate/toluate 1,2-dioxygenase subunit beta: benB; benzoate/toluate 1,2-dioxygenase reductase component: FXN65_12615.
cis-1,2-Dihydroxy-4-methylcyclohexa-3,5-diene-1-carboxylate <=> 4-Methylcatechol. cis-1,2-Dihydroxy-4-methylcyclohexa-3,5-diene-1-carboxylate + NADP+ <=> 4-Methylcatechol + CO2 + NADPH + H+ (R05293, EC 1.3.1.67). Catalysed by dihydroxycyclohexadiene carboxylate dehydrogenase: FXN65_12620.
Indole-3-acetaldehyde <=> Indole-3-acetate. Indole-3-acetaldehyde + NAD+ + H2O <=> Indole-3-acetate + NADH + H+ (R02678, EC 1.2.1.3). Catalysed by aldehyde dehydrogenase (NAD+): FXN65_15160, FXN65_15935, FXN65_20385.
(Indol-3-yl)acetamide <=> Indole-3-acetate. (Indol-3-yl)acetamide + H2O <=> Indole-3-acetate + Ammonia (R03096, EC 3.5.1.4). Catalysed by amidase: FXN65_06685, FXN65_11630, FXN65_13530, FXN65_22150, FXN65_26775.
(Indol-3-yl)acetamide <=> 3-Indoleacetonitrile. (Indol-3-yl)acetamide <=> 3-Indoleacetonitrile + H2O (R04020, EC 4.2.1.84). Catalysed by nitrile hydratase subunit alpha: nthA (FXN65_13505); nitrile hydratase subunit beta: nthB (FXN65_13510).
